# Sesquiterpenoid and triterpenoid biosynthesis - Burkholderia pseudomallei MSHR305
KEGG pathway bpse00909
Organism: Burkholderia pseudomallei MSHR305 (Prokaryotes > Bacteria > Betaproteobacteria > Burkholderia)
Projected from a reference pathway through KEGG orthologs, so not all of it need apply to this organism.
Class: Metabolism > Metabolism of terpenoids and polyketides

Reactions:
trans,trans-Farnesyl diphosphate => Presqualene diphosphate. 2 trans,trans-Farnesyl diphosphate <=> Diphosphate + Presqualene diphosphate (R00702, EC 2.5.1.21). Catalysed by farnesyl-diphosphate farnesyltransferase: BDL_6125.
Presqualene diphosphate => Squalene. Presqualene diphosphate + NADPH + H+ <=> Diphosphate + Squalene + NADP+ (R02872, EC 2.5.1.21). Catalysed by farnesyl-diphosphate farnesyltransferase: BDL_6125.
Squalene <=> Diploptene (R07322, EC 5.4.99.17). Catalysed by squalene-hopene/tetraprenyl-beta-curcumene cyclase: shc (BDL_5818).
Squalene => Diplopterol. Squalene + H2O <=> Diplopterol (R07323, EC 4.2.1.129). Catalysed by squalene-hopene/tetraprenyl-beta-curcumene cyclase: shc.
